Biosynthesis of amino acids - Methanopyrus kandleri
KEGG pathway mka01230
Organism: Methanopyrus kandleri (Prokaryotes > Archaea > Methanobacteriota > Methanopyrus)
Projected from a reference pathway through KEGG orthologs, so not all of it need apply to this organism.
Class: Pathway map

This map presents a modular architecture of the biosynthesis pathways of twenty amino acids, which may be viewed as consisting of the core part and its extensions. The core part is the KEGG module for conversion of three-carbon compounds from glyceraldehyde-3P to pyruvate, together with the pathways around serine and glycine. This KEGG module is the most conserved one in the KEGG MODULE database and is found in almost all the completely sequenced genomes. The extensions are the pathways containing the reaction modules RM001, RM033, RM032, and RM002 for biosynthesis of branched-chain amino acids (left) and basic amino acids (bottom), and the pathways for biosynthesis of histidine and aromatic amino acids (top right). It is interesting to note that the so-called essential amino acids that cannot be synthesized in human and other organisms generally appear in these extensions. Furthermore, the bottom extension of basic amino acids appears to be most divergent containing multiple pathways for lysine biosynthesis and multiple gene sets for arginine biosynthesis.

Valine/isoleucine biosynthesis, pyruvate => valine / 2-oxobutanoate => isoleucine (module M00019, complete in this genome):
1. Pyruvate => (S)-2-Acetolactate. (S)-2-Acetolactate + CO2 <=> 2 Pyruvate (R00226, EC 2.2.1.6). Catalysed by acetolactate synthase I/II/III large subunit: ilvB_2 (MK0531), MK1236; acetolactate synthase I/III small subunit: ilvH (MK0545).
2. (S)-2-Acetolactate <=> 3-Hydroxy-3-methyl-2-oxobutanoic acid (R05071, EC 1.1.1.86). Catalysed by ketol-acid reductoisomerase: ilvC (MK0832).
3. 3-Hydroxy-3-methyl-2-oxobutanoic acid => (R)-2,3-Dihydroxy-3-methylbutanoate. (R)-2,3-Dihydroxy-3-methylbutanoate + NADP+ <=> 3-Hydroxy-3-methyl-2-oxobutanoic acid + NADPH + H+ (R04440, EC 1.1.1.86). Catalysed by ketol-acid reductoisomerase: ilvC.
Alternative to steps 2-3: (S)-2-Acetolactate => (R)-2,3-Dihydroxy-3-methylbutanoate. (R)-2,3-Dihydroxy-3-methylbutanoate + NADP+ <=> (S)-2-Acetolactate + NADPH + H+ (R04439, EC 1.1.1.86). Catalysed by ketol-acid reductoisomerase: ilvC.
4. (R)-2,3-Dihydroxy-3-methylbutanoate => 3-Methyl-2-oxobutanoic acid. (R)-2,3-Dihydroxy-3-methylbutanoate <=> 3-Methyl-2-oxobutanoic acid + H2O (R04441, EC 4.2.1.9). Catalysed by dihydroxy-acid dehydratase: ilvD (MK1197).
5. 3-Methyl-2-oxobutanoic acid <=> L-Valine. L-Valine + 2-Oxoglutarate <=> 3-Methyl-2-oxobutanoic acid + L-Glutamate (R01214, EC 2.6.1.42). Catalysed by branched-chain amino acid aminotransferase: ilvE (MK1627).
6. New starting compound: 2-Oxobutanoate => (S)-2-Aceto-2-hydroxybutanoate. Pyruvate + 2-Oxobutanoate <=> (S)-2-Aceto-2-hydroxybutanoate + CO2 (R08648, EC 2.2.1.6). Catalysed by acetolactate synthase I/II/III large subunit: ilvB_2, MK1236; acetolactate synthase I/III small subunit: ilvH.
7. (S)-2-Aceto-2-hydroxybutanoate <=> (R)-3-Hydroxy-3-methyl-2-oxopentanoate (R05069, EC 1.1.1.86). Catalysed by ketol-acid reductoisomerase: ilvC.
8. (R)-3-Hydroxy-3-methyl-2-oxopentanoate => (R)-2,3-Dihydroxy-3-methylpentanoate. (R)-2,3-Dihydroxy-3-methylpentanoate + NADP+ <=> (R)-3-Hydroxy-3-methyl-2-oxopentanoate + NADPH + H+ (R05068, EC 1.1.1.86). Catalysed by ketol-acid reductoisomerase: ilvC.
9. (R)-2,3-Dihydroxy-3-methylpentanoate => (S)-3-Methyl-2-oxopentanoic acid. (R)-2,3-Dihydroxy-3-methylpentanoate <=> (S)-3-Methyl-2-oxopentanoic acid + H2O (R05070, EC 4.2.1.9). Catalysed by dihydroxy-acid dehydratase: ilvD.
10. (S)-3-Methyl-2-oxopentanoic acid <=> L-Isoleucine. L-Isoleucine + 2-Oxoglutarate <=> (S)-3-Methyl-2-oxopentanoic acid + L-Glutamate (R02199, EC 2.6.1.42). Catalysed by branched-chain amino acid aminotransferase: ilvE.

Lysine biosynthesis, succinyl-DAP pathway, aspartate => lysine (module M00016, complete in this genome):
1. L-Aspartate => 4-Phospho-L-aspartate. ATP + L-Aspartate <=> ADP + 4-Phospho-L-aspartate (R00480, EC 2.7.2.4). Catalysed by aspartate kinase: lysC (MK0109).
2. 4-Phospho-L-aspartate => L-Aspartate 4-semialdehyde. L-Aspartate 4-semialdehyde + Orthophosphate + NADP+ <=> 4-Phospho-L-aspartate + NADPH + H+ (R02291, EC 1.2.1.11). Catalysed by aspartate-semialdehyde dehydrogenase: asd (MK1389).
3. L-Aspartate 4-semialdehyde => (2S,4S)-4-Hydroxy-2,3,4,5-tetrahydrodipicolinate. L-Aspartate 4-semialdehyde + Pyruvate <=> (2S,4S)-4-Hydroxy-2,3,4,5-tetrahydrodipicolinate + H2O (R10147, EC 4.3.3.7). Catalysed by 4-hydroxy-tetrahydrodipicolinate synthase: dapA (MK1607).
4. (2S,4S)-4-Hydroxy-2,3,4,5-tetrahydrodipicolinate => 2,3,4,5-Tetrahydrodipicolinate. 2,3,4,5-Tetrahydrodipicolinate + NAD+ + H2O <=> (2S,4S)-4-Hydroxy-2,3,4,5-tetrahydrodipicolinate + NADH + H+ (R04198, EC 1.17.1.8). Catalysed by 4-hydroxy-tetrahydrodipicolinate reductase: dapB (MK1422). Alternatively: 2,3,4,5-Tetrahydrodipicolinate + NADP+ + H2O <=> (2S,4S)-4-Hydroxy-2,3,4,5-tetrahydrodipicolinate + NADPH + H+ (R04199, EC 1.17.1.8). Catalysed by 4-hydroxy-tetrahydrodipicolinate reductase: dapB.
5. 2,3,4,5-Tetrahydrodipicolinate => N-Succinyl-2-L-amino-6-oxoheptanedioate. Succinyl-CoA + 2,3,4,5-Tetrahydrodipicolinate + H2O <=> CoA + N-Succinyl-2-L-amino-6-oxoheptanedioate (R04365, EC 2.3.1.117). Catalysed by 2,3,4,5-tetrahydropyridine-2,6-dicarboxylate N-succinyltransferase: dapD (MK0435).
6. N-Succinyl-2-L-amino-6-oxoheptanedioate => N-Succinyl-LL-2,6-diaminoheptanedioate. N-Succinyl-LL-2,6-diaminoheptanedioate + 2-Oxoglutarate <=> N-Succinyl-2-L-amino-6-oxoheptanedioate + L-Glutamate (R04475, EC 2.6.1.17). Catalysed by acetylornithine/N-succinyldiaminopimelate aminotransferase: argD (MK1606).
7. N-Succinyl-LL-2,6-diaminoheptanedioate => LL-2,6-Diaminoheptanedioate. N-Succinyl-LL-2,6-diaminoheptanedioate + H2O <=> Succinate + LL-2,6-Diaminoheptanedioate (R02734, EC 3.5.1.18). Catalysed by succinyl-diaminopimelate desuccinylase: MK1581.
8. LL-2,6-Diaminoheptanedioate <=> meso-2,6-Diaminoheptanedioate (R02735, EC 5.1.1.7). Catalysed by diaminopimelate epimerase: dapF (MK0434).
9. meso-2,6-Diaminoheptanedioate => L-Lysine. meso-2,6-Diaminoheptanedioate <=> L-Lysine + CO2 (R00451, EC 4.1.1.20). Catalysed by diaminopimelate decarboxylase: lysA (MK0483).

Tryptophan biosynthesis, chorismate => tryptophan (module M00023, complete in this genome):
1. Chorismate => Anthranilate. Chorismate + Ammonia <=> Anthranilate + Pyruvate + H2O (R00985, EC 4.1.3.27). Catalysed by anthranilate synthase component I: trpE (MK0437); anthranilate synthase component II: pabA (MK0436). Alternatively: Chorismate + L-Glutamine <=> Anthranilate + Pyruvate + L-Glutamate (R00986, EC 4.1.3.27). Catalysed by anthranilate synthase component I: trpE; anthranilate synthase component II: pabA.
2. Anthranilate => N-(5-Phospho-D-ribosyl)anthranilate. N-(5-Phospho-D-ribosyl)anthranilate + Diphosphate <=> Anthranilate + 5-Phospho-alpha-D-ribose 1-diphosphate (R01073, EC 2.4.2.18). Catalysed by anthranilate phosphoribosyltransferase: trpD (MK0678).
3. N-(5-Phospho-D-ribosyl)anthranilate <=> 1-(2-Carboxyphenylamino)-1-deoxy-D-ribulose 5-phosphate (R03509, EC 5.3.1.24). Catalysed by phosphoribosylanthranilate isomerase: trpF (MK0508).
4. 1-(2-Carboxyphenylamino)-1-deoxy-D-ribulose 5-phosphate => Indoleglycerol phosphate. 1-(2-Carboxyphenylamino)-1-deoxy-D-ribulose 5-phosphate <=> Indoleglycerol phosphate + CO2 + H2O (R03508, EC 4.1.1.48). Catalysed by indole-3-glycerol phosphate synthase: trpC (MK1391).
5. Indoleglycerol phosphate => L-Tryptophan. L-Serine + Indoleglycerol phosphate <=> L-Tryptophan + D-Glyceraldehyde 3-phosphate + H2O (R02722, EC 4.2.1.20). Catalysed by tryptophan synthase alpha chain: trpA (MK0403); tryptophan synthase beta chain: trpB (MK0784).

Threonine biosynthesis, aspartate => homoserine => threonine (module M00018, complete in this genome):
1. L-Aspartate => 4-Phospho-L-aspartate. Reaction R00480 (lysC), as in step 1 of module M00016.
2. 4-Phospho-L-aspartate => L-Aspartate 4-semialdehyde. Reaction R02291 (asd), as in step 2 of module M00016.
3. L-Aspartate 4-semialdehyde => L-Homoserine. L-Homoserine + NAD+ <=> L-Aspartate 4-semialdehyde + NADH + H+ (R01773, EC 1.1.1.3). Catalysed by homoserine dehydrogenase: thrA (MK1554). Alternatively: L-Homoserine + NADP+ <=> L-Aspartate 4-semialdehyde + NADPH + H+ (R01775, EC 1.1.1.3). Catalysed by homoserine dehydrogenase: thrA.
4. L-Homoserine => O-Phospho-L-homoserine. ATP + L-Homoserine <=> ADP + O-Phospho-L-homoserine (R01771, EC 2.7.1.39). Catalysed by homoserine kinase: thrB (MK0333).
5. O-Phospho-L-homoserine => L-Threonine. O-Phospho-L-homoserine + H2O <=> L-Threonine + Orthophosphate (R01466, EC 4.2.3.1). Catalysed by threonine synthase: thrC (MK0974).

Ornithine biosynthesis, glutamate => ornithine (module M00028, complete in this genome):
1. L-Glutamate => N-Acetyl-L-glutamate. Acetyl-CoA + L-Glutamate <=> CoA + N-Acetyl-L-glutamate (R00259, EC 2.3.1.1). Catalysed by glutamate N-acetyltransferase / amino-acid N-acetyltransferase: MK0865.
2. N-Acetyl-L-glutamate => N-Acetyl-L-glutamate 5-phosphate. ATP + N-Acetyl-L-glutamate <=> ADP + N-Acetyl-L-glutamate 5-phosphate (R02649, EC 2.7.2.8). Catalysed by acetylglutamate kinase: argB (MK1631).
3. N-Acetyl-L-glutamate 5-phosphate => N-Acetyl-L-glutamate 5-semialdehyde. N-Acetyl-L-glutamate 5-semialdehyde + Orthophosphate + NADP+ <=> N-Acetyl-L-glutamate 5-phosphate + NADPH + H+ (R03443, EC 1.2.1.38). Catalysed by N-acetyl-gamma-glutamyl-phosphate reductase: argC (MK1077).
4. N-Acetyl-L-glutamate 5-semialdehyde => N-Acetylornithine. N-Acetylornithine + 2-Oxoglutarate <=> N-Acetyl-L-glutamate 5-semialdehyde + L-Glutamate (R02283, EC 2.6.1.11). Catalysed by acetylornithine/N-succinyldiaminopimelate aminotransferase: argD.
5. N-Acetylornithine => L-Ornithine. N-Acetylornithine + L-Glutamate <=> L-Ornithine + N-Acetyl-L-glutamate (R02282, EC 2.3.1.35). Catalysed by glutamate N-acetyltransferase / amino-acid N-acetyltransferase: MK0865.

Isoleucine biosynthesis, pyruvate => 2-oxobutanoate (module M00535, complete in this genome):
1. Pyruvate => (R)-2-Methylmalate. Acetyl-CoA + Pyruvate + H2O <=> (R)-2-Methylmalate + CoA (R07399, EC 2.3.3.21). Catalysed by (R)-citramalate synthase: MK0275.
2. (R)-2-Methylmalate => 2-Methylmaleate. (R)-2-Methylmalate <=> 2-Methylmaleate + H2O (R03896, EC 4.2.1.35). Catalysed by 3-isopropylmalate/(R)-2-methylmalate dehydratase large subunit: leuC_1 (MK1440); 3-isopropylmalate/(R)-2-methylmalate dehydratase small subunit: leuD_1 (MK0781).
3. 2-Methylmaleate => D-erythro-3-Methylmalate. 2-Methylmaleate + H2O <=> D-erythro-3-Methylmalate (R03898, EC 4.2.1.35). Catalysed by 3-isopropylmalate/(R)-2-methylmalate dehydratase large subunit: leuC_1; 3-isopropylmalate/(R)-2-methylmalate dehydratase small subunit: leuD_1.
4. D-erythro-3-Methylmalate => 2-Oxobutanoate. 2-Oxobutanoate + CO2 + NADH + H+ <=> D-erythro-3-Methylmalate + NAD+ (R00994, EC 1.1.1.85). Catalysed by 3-isopropylmalate dehydrogenase: leuB_1 (MK0782).

Pentose phosphate pathway, archaea, fructose-6P => ribose-5P (module M00580, complete in this genome):
1. D-Fructose 6-phosphate <=> D-arabino-Hex-3-ulose 6-phosphate. D-arabino-Hex-3-ulose 6-phosphate <=> D-Fructose 6-phosphate (R05339, EC 5.3.1.27). Catalysed by 6-phospho-3-hexuloisomerase: MK1663.
2. D-arabino-Hex-3-ulose 6-phosphate <=> D-Ribulose 5-phosphate. D-Ribulose 5-phosphate + Formaldehyde <=> D-arabino-Hex-3-ulose 6-phosphate (R05338, EC 4.1.2.43). Catalysed by 3-hexulose-6-phosphate synthase: sgbH (MK0153), menG (MK1449).
3. D-Ribulose 5-phosphate <=> D-Ribose 5-phosphate. D-Ribose 5-phosphate <=> D-Ribulose 5-phosphate (R01056, EC 5.3.1.6). Catalysed by ribose 5-phosphate isomerase A: rpiA (MK1665).

Arginine biosynthesis, ornithine => arginine (module M00844, complete in this genome):
1. Carbamoyl phosphate + L-Ornithine => L-Citrulline. Carbamoyl phosphate + L-Ornithine <=> Orthophosphate + L-Citrulline (R01398, EC 2.1.3.3). Catalysed by ornithine carbamoyltransferase: argF (MK1070).
2. L-Citrulline + L-Aspartate => N-(L-Arginino)succinate. ATP + L-Citrulline + L-Aspartate <=> AMP + Diphosphate + N-(L-Arginino)succinate (R01954, EC 6.3.4.5). Catalysed by argininosuccinate synthase: argG (MK0942).
3. N-(L-Arginino)succinate => L-Arginine + Fumarate. N-(L-Arginino)succinate <=> Fumarate + L-Arginine (R01086, EC 4.3.2.1). Catalysed by argininosuccinate lyase: argH (MK0622).

Histidine biosynthesis, PRPP => histidine (module M00026, partly present):
1. 5-Phospho-alpha-D-ribose 1-diphosphate => 1-(5-Phospho-D-ribosyl)-ATP. 1-(5-Phospho-D-ribosyl)-ATP + Diphosphate <=> ATP + 5-Phospho-alpha-D-ribose 1-diphosphate (R01071, EC 2.4.2.17). Catalysed by ATP phosphoribosyltransferase: hisG (MK0365).
2. 1-(5-Phospho-D-ribosyl)-ATP => Phosphoribosyl-AMP. 1-(5-Phospho-D-ribosyl)-ATP + H2O <=> Phosphoribosyl-AMP + Diphosphate (R04035, EC 3.6.1.31). Catalysed by phosphoribosyl-ATP pyrophosphohydrolase: hisI_1 (MK0500).
3. Phosphoribosyl-AMP => 5-(5-Phospho-D-ribosylaminoformimino)-1-(5-phosphoribosyl)-imidazole-4-carboxamide. Phosphoribosyl-AMP + H2O <=> 5-(5-Phospho-D-ribosylaminoformimino)-1-(5-phosphoribosyl)-imidazole-4-carboxamide (R04037, EC 3.5.4.19). Catalysed by phosphoribosyl-AMP cyclohydrolase: hisI_2 (MK1537).
4. 5-(5-Phospho-D-ribosylaminoformimino)-1-(5-phosphoribosyl)-imidazole-4-carboxamide <=> N-(5'-Phospho-D-1'-ribulosylformimino)-5-amino-1-(5''-phospho-D-ribosyl)-4-imidazolecarboxamide (R04640, EC 5.3.1.16). Catalysed by phosphoribosylformimino-5-aminoimidazole carboxamide ribotide isomerase: hisA (MK0364).
5. N-(5'-Phospho-D-1'-ribulosylformimino)-5-amino-1-(5''-phospho-D-ribosyl)-4-imidazolecarboxamide => D-erythro-1-(Imidazol-4-yl)glycerol 3-phosphate. N-(5'-Phospho-D-1'-ribulosylformimino)-5-amino-1-(5''-phospho-D-ribosyl)-4-imidazolecarboxamide + L-Glutamine <=> D-erythro-1-(Imidazol-4-yl)glycerol 3-phosphate + 1-(5'-Phosphoribosyl)-5-amino-4-imidazolecarboxamide + L-Glutamate (R04558, EC 4.3.2.10). Catalysed by imidazole glycerol-phosphate synthase subunit HisF: hisF (MK0173); imidazole glycerol-phosphate synthase subunit HisH: hisH (MK1510).
6. D-erythro-1-(Imidazol-4-yl)glycerol 3-phosphate => 3-(Imidazol-4-yl)-2-oxopropyl phosphate. D-erythro-1-(Imidazol-4-yl)glycerol 3-phosphate <=> 3-(Imidazol-4-yl)-2-oxopropyl phosphate + H2O (R03457, EC 4.2.1.19). Catalysed by imidazoleglycerol-phosphate dehydratase: hisB (MK0855).
7. 3-(Imidazol-4-yl)-2-oxopropyl phosphate => L-Histidinol phosphate. L-Histidinol phosphate + 2-Oxoglutarate <=> 3-(Imidazol-4-yl)-2-oxopropyl phosphate + L-Glutamate (R03243, EC 2.6.1.9). Catalysed by histidinol-phosphate aminotransferase: hisC (MK1426).
8. L-Histidinol phosphate => L-Histidinol. Reaction R03013. No gene is listed for this step.
9. L-Histidinol => L-Histidinal. L-Histidinol + NAD+ <=> L-Histidinal + NADH + H+ (R03012, EC 1.1.1.23). Catalysed by histidinol dehydrogenase: hisD (MK0711).
10. L-Histidinal => L-Histidine. L-Histidinal + H2O + NAD+ <=> L-Histidine + NADH + H+ (R01163, EC 1.1.1.23). Catalysed by histidinol dehydrogenase: hisD.

Glycolysis, core module involving three-carbon compounds (module M00002, partly present):
1. Glycerone phosphate <=> D-Glyceraldehyde 3-phosphate. D-Glyceraldehyde 3-phosphate <=> Glycerone phosphate (R01015, EC 5.3.1.1). Catalysed by triosephosphate isomerase (TIM): tpiA (MK1664).
2. D-Glyceraldehyde 3-phosphate <=> 3-Phospho-D-glyceroyl phosphate. D-Glyceraldehyde 3-phosphate + Orthophosphate + NAD+ <=> 3-Phospho-D-glyceroyl phosphate + NADH + H+ (R01061, EC 1.2.1.59). Catalysed by glyceraldehyde-3-phosphate dehydrogenase (NAD(P)+) (phosphorylating): gapA (MK0618). Alternatively: D-Glyceraldehyde 3-phosphate + Orthophosphate + NADP+ <=> 3-Phospho-D-glyceroyl phosphate + NADPH + H+ (R01063, EC 1.2.1.59). Catalysed by glyceraldehyde-3-phosphate dehydrogenase (NAD(P)+) (phosphorylating): gapA.
3. 3-Phospho-D-glyceroyl phosphate <=> 3-Phospho-D-glycerate. ATP + 3-Phospho-D-glycerate <=> ADP + 3-Phospho-D-glyceroyl phosphate (R01512, EC 2.7.2.3). Catalysed by phosphoglycerate kinase: pgk (MK1662).
4. 3-Phospho-D-glycerate <=> 2-Phospho-D-glycerate. 2-Phospho-D-glycerate <=> 3-Phospho-D-glycerate (R01518, EC 5.4.2.12). Catalysed by 2,3-bisphosphoglycerate-independent phosphoglycerate mutase: MK1193.
5. 2-Phospho-D-glycerate <=> Phosphoenolpyruvate. 2-Phospho-D-glycerate <=> Phosphoenolpyruvate + H2O (R00658, EC 4.2.1.11). Catalysed by enolase 1/2/3: eno (MK1647).
6. Phosphoenolpyruvate => Pyruvate. Reaction R00200. No gene is listed for this step.

Shikimate pathway, phosphoenolpyruvate + erythrose-4P => chorismate (module M00022, partly present):
1. Phosphoenolpyruvate + D-Erythrose 4-phosphate => 2-Dehydro-3-deoxy-D-arabino-heptonate 7-phosphate. Reaction R01826. No gene is listed for this step.
2. 2-Dehydro-3-deoxy-D-arabino-heptonate 7-phosphate => 3-Dehydroquinate. Reaction R03083. No gene is listed for this step.
3. 3-Dehydroquinate => 3-Dehydroshikimate. 3-Dehydroquinate <=> 3-Dehydroshikimate + H2O (R03084, EC 4.2.1.10). Catalysed by 3-dehydroquinate dehydratase I: aroD (MK0429).
4. 3-Dehydroshikimate => Shikimate. Shikimate + NADP+ <=> 3-Dehydroshikimate + NADPH + H+ (R02413, EC 1.1.1.25). Catalysed by shikimate dehydrogenase: aroE (MK0117).
5. Shikimate => Shikimate 3-phosphate. ATP + Shikimate <=> ADP + Shikimate 3-phosphate (R02412, EC 2.7.1.71). Catalysed by shikimate kinase: MK1610.
6. Shikimate 3-phosphate => 5-O-(1-Carboxyvinyl)-3-phosphoshikimate. Phosphoenolpyruvate + Shikimate 3-phosphate <=> Orthophosphate + 5-O-(1-Carboxyvinyl)-3-phosphoshikimate (R03460, EC 2.5.1.19). Catalysed by 3-phosphoshikimate 1-carboxyvinyltransferase: aroA (MK0628).
7. 5-O-(1-Carboxyvinyl)-3-phosphoshikimate => Chorismate. 5-O-(1-Carboxyvinyl)-3-phosphoshikimate <=> Chorismate + Orthophosphate (R01714, EC 4.2.3.5). Catalysed by chorismate synthase: aroC (MK0631).

Phenylalanine biosynthesis, chorismate => phenylpyruvate => phenylalanine (module M00024, partly present):
1. Chorismate <=> Prephenate (R01715, EC 5.4.99.5). Catalysed by chorismate mutase: pheA (MK1609).
2. Prephenate => Phenylpyruvate. Prephenate <=> Phenylpyruvate + H2O + CO2 (R01373, EC 4.2.1.51). Catalysed by prephenate dehydratase: tyrA_1 (MK0079).
3. Phenylpyruvate => L-Phenylalanine. L-Phenylalanine + 2-Oxoglutarate <=> Phenylpyruvate + L-Glutamate (R00694, EC 2.6.1.9). Catalysed by histidinol-phosphate aminotransferase: hisC.

Tyrosine biosynthesis, chorismate => HPP => tyrosine (module M00025, partly present):
1. Chorismate => Prephenate. Reaction R01715 (pheA), as in step 1 of module M00024.
2. Prephenate => 3-(4-Hydroxyphenyl)pyruvate. Prephenate + NAD+ <=> 3-(4-Hydroxyphenyl)pyruvate + CO2 + NADH + H+ (R01728, EC 1.3.1.12). Catalysed by prephenate dehydrogenase: tyrA_2 (MK0798).
3. 3-(4-Hydroxyphenyl)pyruvate => L-Tyrosine. L-Tyrosine + 2-Oxoglutarate <=> 3-(4-Hydroxyphenyl)pyruvate + L-Glutamate (R00734, EC 2.6.1.9). Catalysed by histidinol-phosphate aminotransferase: hisC.

Serine biosynthesis, glycerate-3P => serine (module M00020, partly present):
1. 3-Phospho-D-glycerate <=> 3-Phosphonooxypyruvate. 3-Phospho-D-glycerate + NAD+ <=> 3-Phosphonooxypyruvate + NADH + H+ (R01513, EC 1.1.1.95). Catalysed by D-3-phosphoglycerate dehydrogenase / 2-oxoglutarate reductase: MK0297, MK0319, serA (MK0320).
2. 3-Phosphonooxypyruvate <=> O-Phospho-L-serine. Reaction R04173. No gene is listed for this step.
3. O-Phospho-L-serine => L-Serine. O-Phospho-L-serine + H2O <=> L-Serine + Orthophosphate (R00582, EC 3.1.3.3). Catalysed by phosphoserine phosphatase: serB (MK0121).

Further reactions:
L-Homocysteine => L-Methionine. 5-Methyltetrahydropteroyltri-L-glutamate + L-Homocysteine <=> Tetrahydropteroyltri-L-glutamate + L-Methionine (R04405, EC 2.1.1.14). Catalysed by 5-methyltetrahydropteroyltriglutamate--homocysteine methyltransferase: metE (MK0667).
L-Methionine => S-Adenosyl-L-methionine. Orthophosphate + Diphosphate + S-Adenosyl-L-methionine <=> ATP + L-Methionine + H2O (R00177, EC 2.5.1.6). Catalysed by S-adenosylmethionine synthetase: MK1508.
2-Oxoglutarate + Acetyl-CoA => (R)-2-Hydroxybutane-1,2,4-tricarboxylate. Acetyl-CoA + H2O + 2-Oxoglutarate <=> (R)-2-Hydroxybutane-1,2,4-tricarboxylate + CoA (R00271, EC 2.3.3.14). Catalysed by methanogen homocitrate synthase: leuA (MK1209).
(R)-2-Hydroxybutane-1,2,4-tricarboxylate => (Z)-But-1-ene-1,2,4-tricarboxylate. (R)-2-Hydroxybutane-1,2,4-tricarboxylate <=> (Z)-But-1-ene-1,2,4-tricarboxylate + H2O (R03444, EC 4.2.1.114). Catalysed by methanogen homoaconitase large subunit: leuC_2 (MK1208); methanogen homoaconitase small subunit: leuD_2 (MK1206).
(Z)-But-1-ene-1,2,4-tricarboxylate => Homoisocitrate. Homoisocitrate <=> (Z)-But-1-ene-1,2,4-tricarboxylate + H2O (R04371, EC 4.2.1.114). Catalysed by methanogen homoaconitase large subunit: leuC_2; methanogen homoaconitase small subunit: leuD_2.
(R)-2-Hydroxybutane-1,2,4-tricarboxylate <=> Homoisocitrate (R09720, EC 4.2.1.114). Catalysed by methanogen homoaconitase large subunit: leuC_2; methanogen homoaconitase small subunit: leuD_2.
Homoisocitrate => 2-Oxoadipate. Homoisocitrate + NAD+ <=> 2-Oxoadipate + CO2 + NADH + H+ (R01934, EC 1.1.1.87). Catalysed by methanogen homoisocitrate dehydrogenase: leuB_2 (MK1215).
D-Fructose 1,6-bisphosphate <=> D-Glyceraldehyde 3-phosphate. D-Fructose 1,6-bisphosphate <=> Glycerone phosphate + D-Glyceraldehyde 3-phosphate (R01068, EC 4.1.2.13). Catalysed by fructose 1,6-bisphosphate aldolase/phosphatase: MK0954; fructose-bisphosphate aldolase / 2-amino-3,7-dideoxy-D-threo-hept-6-ulosonate synthase: fbaB (MK1409).
L-Arogenate => L-Phenylalanine. L-Arogenate <=> L-Phenylalanine + H2O + CO2 (R00691, EC 4.2.1.51). Catalysed by prephenate dehydratase: tyrA_1.
D-Ribose 5-phosphate => 5-Phospho-alpha-D-ribose 1-diphosphate. ATP + D-Ribose 5-phosphate <=> AMP + 5-Phospho-alpha-D-ribose 1-diphosphate (R01049, EC 2.7.6.1). Catalysed by ribose-phosphate pyrophosphokinase: prsA (MK1667).
3-Methyl-2-oxobutanoic acid => alpha-Isopropylmalate. alpha-Isopropylmalate + CoA <=> Acetyl-CoA + 3-Methyl-2-oxobutanoic acid + H2O (R01213, EC 2.3.3.13). Catalysed by 2-isopropylmalate synthase: MK0391.
alpha-Isopropylmalate => (2R,3S)-3-Isopropylmalate. (2R,3S)-3-Isopropylmalate <=> alpha-Isopropylmalate (R10170, EC 4.2.1.33). Catalysed by 3-isopropylmalate/(R)-2-methylmalate dehydratase large subunit: leuC_1; 3-isopropylmalate/(R)-2-methylmalate dehydratase small subunit: leuD_1.
(2R,3S)-3-Isopropylmalate => 4-Methyl-2-oxopentanoate. (2R,3S)-3-Isopropylmalate + NAD+ <=> 4-Methyl-2-oxopentanoate + CO2 + NADH + H+ (R10052, EC 1.1.1.85). Catalysed by 3-isopropylmalate dehydrogenase: leuB_1.
L-Aspartate => L-Asparagine. ATP + L-Aspartate + L-Glutamine + H2O <=> AMP + Diphosphate + L-Asparagine + L-Glutamate (R00578, EC 6.3.5.4). Catalysed by asparagine synthase (glutamine-hydrolysing): asnB (MK0103).
L-Glutamate => L-Glutamine. ATP + L-Glutamate + Ammonia <=> ADP + Orthophosphate + L-Glutamine (R00253, EC 6.3.1.2). Catalysed by glutamine synthetase: glnA (MK0338).
Glycine <=> L-Serine. 5,10-Methylenetetrahydrofolate + Glycine + H2O <=> Tetrahydrofolate + L-Serine (R00945, EC 2.1.2.1). Catalysed by glycine hydroxymethyltransferase: glyA (MK0122).
L-Histidinol => L-Histidine. L-Histidinol + 2 NAD+ + H2O <=> L-Histidine + 2 NADH + 2 H+ (R01158, EC 1.1.1.23). Catalysed by histidinol dehydrogenase: hisD.
L-Leucine <=> 4-Methyl-2-oxopentanoate. L-Leucine + 2-Oxoglutarate <=> 4-Methyl-2-oxopentanoate + L-Glutamate (R01090, EC 2.6.1.42). Catalysed by branched-chain amino acid aminotransferase: ilvE.

Modules complete in this genome:
Valine/isoleucine biosynthesis, pyruvate => valine / 2-oxobutanoate => isoleucine (M00019)
Tryptophan biosynthesis, chorismate => tryptophan (M00023)
Ornithine biosynthesis, glutamate => ornithine (M00028)
PRPP biosynthesis, ribose-5P => PRPP (M00005)
Lysine biosynthesis, succinyl-DAP pathway, aspartate => lysine (M00016)
Threonine biosynthesis, aspartate => homoserine => threonine (M00018)
Isoleucine biosynthesis, pyruvate => 2-oxobutanoate (M00535)
2-Oxocarboxylic acid chain extension, 2-oxoglutarate => 2-oxoadipate => 2-oxopimelate => 2-oxosuberate (M00608)
Pentose phosphate pathway, archaea, fructose-6P => ribose-5P (M00580)
Leucine biosynthesis, 2-oxoisovalerate => 2-oxoisocaproate (M00432)
Arginine biosynthesis, ornithine => arginine (M00844)
